ViNE_precursor (diCenzo-GC/ViNE_Reconstruction): flavin biosynthesis I (bacteria and plants)
Organism: an organism or community that the file does not name
63 reactions and 56 genes.

- Leave_ATP + Leave_RIBOFLAVIN => Leave_PROTON + Leave_ADP + Leave_FMN in the C. riboflavin kinase, encoded by Leave_MtrunA17Chr4g0048231.
- Leave_ATP + 2 Leave_PROTON + Leave_FMN => Leave_FAD + Leave_PPI in the C. FAD synthetase, encoded by Leave_MtrunA17Chr7R0293390 or Leave_MtrunA17Chr7g0264711.
- Leave_RIBULOSE-5P => Leave_PROTON + Leave_FORMATE + Leave_DIHYDROXY-BUTANONE-P in the H. 3,4-dihydroxy-2-butanone-4-phosphate synthase, encoded by Leave_MtrunA17Chr4g0050151.
- Leave_DIHYDROXY-BUTANONE-P + Leave_AMINO-RIBOSYLAMINO-1H-3H-PYR-DIONE => Leave_PROTON + Leave_Pi + 2 Leave_WATER + Leave_DIMETHYL-D-RIBITYL-LUMAZINE in the H. 6,7-dimethyl-8-ribityllumazine synthase, encoded by Leave_MtrunA17Chr4g0052541.
- Leave_PROTON + 2 Leave_DIMETHYL-D-RIBITYL-LUMAZINE => Leave_RIBOFLAVIN + Leave_AMINO-RIBOSYLAMINO-1H-3H-PYR-DIONE in the H. riboflavin synthase, encoded by Leave_MtrunA17Chr4g0031201 or Leave_MtrunA17Chr1g0181701 or Leave_MtrunA17Chr4g0021091.
- Leave_PROTON + Leave_NADPH + Leave_CPD-602 => Leave_NADP + Leave_CPD-1086 in the H. 5-amino-6-(5-phosphoribosylamino)uracil reductase, no gene assigned.
- Leave_WATER + Leave_CPD-1086 => Leave_Pi + Leave_AMINO-RIBOSYLAMINO-1H-3H-PYR-DIONE in the H. RIBOPHOSPHAT-RXN, no gene assigned.
- Leave_GTP + 3 Leave_WATER => 2 Leave_PROTON + Leave_FORMATE + Leave_PPI + Leave_DIAMINO-OH-PHOSPHORIBOSYLAMINO-PYR in the H. GTP cyclohydrolase II, encoded by Leave_MtrunA17Chr4g0050151.
- Leave_WATER + Leave_DIAMINO-OH-PHOSPHORIBOSYLAMINO-PYR => Leave_AMMONIA + Leave_CPD-602 in the H. diaminohydroxyphosphoribosylaminopyrimidine deaminase, no gene assigned.
- Root_ATP + Root_RIBOFLAVIN => Root_PROTON + Root_ADP + Root_FMN in the C. riboflavin kinase, encoded by Root_MtrunA17Chr4g0048231.
- Root_ATP + 2 Root_PROTON + Root_FMN => Root_PPI + Root_FAD in the C. FAD synthetase, encoded by Root_MtrunA17Chr7R0293390 or Root_MtrunA17Chr7g0264711.
- Root_RIBULOSE-5P => Root_PROTON + Root_FORMATE + Root_DIHYDROXY-BUTANONE-P in the H. 3,4-dihydroxy-2-butanone-4-phosphate synthase, encoded by Root_MtrunA17Chr4g0050151.
- Root_DIHYDROXY-BUTANONE-P + Root_AMINO-RIBOSYLAMINO-1H-3H-PYR-DIONE => Root_PROTON + Root_Pi + 2 Root_WATER + Root_DIMETHYL-D-RIBITYL-LUMAZINE in the H. 6,7-dimethyl-8-ribityllumazine synthase, encoded by Root_MtrunA17Chr4g0052541.
- Root_PROTON + 2 Root_DIMETHYL-D-RIBITYL-LUMAZINE => Root_RIBOFLAVIN + Root_AMINO-RIBOSYLAMINO-1H-3H-PYR-DIONE in the H. riboflavin synthase, encoded by Root_MtrunA17Chr4g0031201 or Root_MtrunA17Chr1g0181701 or Root_MtrunA17Chr4g0021091.
- Root_PROTON + Root_NADPH + Root_CPD-602 => Root_NADP + Root_CPD-1086 in the H. 5-amino-6-(5-phosphoribosylamino)uracil reductase, no gene assigned.
- Root_WATER + Root_CPD-1086 => Root_Pi + Root_AMINO-RIBOSYLAMINO-1H-3H-PYR-DIONE in the H. RIBOPHOSPHAT-RXN, no gene assigned.
- Root_GTP + 3 Root_WATER => 2 Root_PROTON + Root_FORMATE + Root_PPI + Root_DIAMINO-OH-PHOSPHORIBOSYLAMINO-PYR in the H. GTP cyclohydrolase II, encoded by Root_MtrunA17Chr4g0050151.
- Root_WATER + Root_DIAMINO-OH-PHOSPHORIBOSYLAMINO-PYR => Root_AMMONIA + Root_CPD-602 in the H. diaminohydroxyphosphoribosylaminopyrimidine deaminase, no gene assigned.
- NoduleI_ATP + NoduleI_RIBOFLAVIN => NoduleI_PROTON + NoduleI_ADP + NoduleI_FMN in the C. riboflavin kinase, encoded by NoduleI_MtrunA17Chr4g0048231.
- 2 NoduleI_PROTON + NoduleI_ATP + NoduleI_FMN => NoduleI_FAD + NoduleI_PPI in the C. FAD synthetase, encoded by NoduleI_MtrunA17Chr7R0293390 or NoduleI_MtrunA17Chr7g0264711.
- NoduleI_RIBULOSE-5P => NoduleI_PROTON + NoduleI_FORMATE + NoduleI_DIHYDROXY-BUTANONE-P in the H. 3,4-dihydroxy-2-butanone-4-phosphate synthase, encoded by NoduleI_MtrunA17Chr4g0050151.
- NoduleI_DIHYDROXY-BUTANONE-P + NoduleI_AMINO-RIBOSYLAMINO-1H-3H-PYR-DIONE => NoduleI_PROTON + NoduleI_Pi + 2 NoduleI_WATER + NoduleI_DIMETHYL-D-RIBITYL-LUMAZINE in the H. 6,7-dimethyl-8-ribityllumazine synthase, encoded by NoduleI_MtrunA17Chr4g0052541.
- NoduleI_PROTON + 2 NoduleI_DIMETHYL-D-RIBITYL-LUMAZINE => NoduleI_RIBOFLAVIN + NoduleI_AMINO-RIBOSYLAMINO-1H-3H-PYR-DIONE in the H. riboflavin synthase, encoded by NoduleI_MtrunA17Chr4g0031201 or NoduleI_MtrunA17Chr1g0181701 or NoduleI_MtrunA17Chr4g0021091.
- NoduleI_PROTON + NoduleI_NADPH + NoduleI_CPD-602 => NoduleI_NADP + NoduleI_CPD-1086 in the H. 5-amino-6-(5-phosphoribosylamino)uracil reductase, no gene assigned.
- NoduleI_WATER + NoduleI_CPD-1086 => NoduleI_Pi + NoduleI_AMINO-RIBOSYLAMINO-1H-3H-PYR-DIONE in the H. RIBOPHOSPHAT-RXN, no gene assigned.
- 3 NoduleI_WATER + NoduleI_GTP => 2 NoduleI_PROTON + NoduleI_FORMATE + NoduleI_PPI + NoduleI_DIAMINO-OH-PHOSPHORIBOSYLAMINO-PYR in the H. GTP cyclohydrolase II, encoded by NoduleI_MtrunA17Chr4g0050151.
- NoduleI_WATER + NoduleI_DIAMINO-OH-PHOSPHORIBOSYLAMINO-PYR => NoduleI_AMMONIA + NoduleI_CPD-602 in the H. diaminohydroxyphosphoribosylaminopyrimidine deaminase, no gene assigned.
- NoduleIId_ATP + NoduleIId_RIBOFLAVIN => NoduleIId_PROTON + NoduleIId_ADP + NoduleIId_FMN in the C. riboflavin kinase, encoded by NoduleIId_MtrunA17Chr4g0048231.
- 2 NoduleIId_PROTON + NoduleIId_ATP + NoduleIId_FMN => NoduleIId_FAD + NoduleIId_PPI in the C. FAD synthetase, encoded by NoduleIId_MtrunA17Chr7R0293390 or NoduleIId_MtrunA17Chr7g0264711.
- NoduleIId_RIBULOSE-5P => NoduleIId_PROTON + NoduleIId_FORMATE + NoduleIId_DIHYDROXY-BUTANONE-P in the H. 3,4-dihydroxy-2-butanone-4-phosphate synthase, encoded by NoduleIId_MtrunA17Chr4g0050151.
- NoduleIId_DIHYDROXY-BUTANONE-P + NoduleIId_AMINO-RIBOSYLAMINO-1H-3H-PYR-DIONE => NoduleIId_PROTON + NoduleIId_Pi + 2 NoduleIId_WATER + NoduleIId_DIMETHYL-D-RIBITYL-LUMAZINE in the H. 6,7-dimethyl-8-ribityllumazine synthase, encoded by NoduleIId_MtrunA17Chr4g0052541.
- NoduleIId_PROTON + 2 NoduleIId_DIMETHYL-D-RIBITYL-LUMAZINE => NoduleIId_RIBOFLAVIN + NoduleIId_AMINO-RIBOSYLAMINO-1H-3H-PYR-DIONE in the H. riboflavin synthase, encoded by NoduleIId_MtrunA17Chr4g0031201 or NoduleIId_MtrunA17Chr1g0181701 or NoduleIId_MtrunA17Chr4g0021091.
- NoduleIId_PROTON + NoduleIId_NADPH + NoduleIId_CPD-602 => NoduleIId_NADP + NoduleIId_CPD-1086 in the H. 5-amino-6-(5-phosphoribosylamino)uracil reductase, no gene assigned.
- NoduleIId_WATER + NoduleIId_CPD-1086 => NoduleIId_Pi + NoduleIId_AMINO-RIBOSYLAMINO-1H-3H-PYR-DIONE in the H. RIBOPHOSPHAT-RXN, no gene assigned.
- 3 NoduleIId_WATER + NoduleIId_GTP => 2 NoduleIId_PROTON + NoduleIId_FORMATE + NoduleIId_PPI + NoduleIId_DIAMINO-OH-PHOSPHORIBOSYLAMINO-PYR in the H. GTP cyclohydrolase II, encoded by NoduleIId_MtrunA17Chr4g0050151.
- NoduleIId_WATER + NoduleIId_DIAMINO-OH-PHOSPHORIBOSYLAMINO-PYR => NoduleIId_AMMONIA + NoduleIId_CPD-602 in the H. diaminohydroxyphosphoribosylaminopyrimidine deaminase, no gene assigned.
- NoduleIIp_ATP + NoduleIIp_RIBOFLAVIN => NoduleIIp_PROTON + NoduleIIp_ADP + NoduleIIp_FMN in the C. riboflavin kinase, encoded by NoduleIIp_MtrunA17Chr4g0048231.
- 2 NoduleIIp_PROTON + NoduleIIp_ATP + NoduleIIp_FMN => NoduleIIp_FAD + NoduleIIp_PPI in the C. FAD synthetase, encoded by NoduleIIp_MtrunA17Chr7R0293390 or NoduleIIp_MtrunA17Chr7g0264711.
- NoduleIIp_RIBULOSE-5P => NoduleIIp_PROTON + NoduleIIp_FORMATE + NoduleIIp_DIHYDROXY-BUTANONE-P in the H. 3,4-dihydroxy-2-butanone-4-phosphate synthase, encoded by NoduleIIp_MtrunA17Chr4g0050151.
- NoduleIIp_DIHYDROXY-BUTANONE-P + NoduleIIp_AMINO-RIBOSYLAMINO-1H-3H-PYR-DIONE => NoduleIIp_PROTON + NoduleIIp_Pi + 2 NoduleIIp_WATER + NoduleIIp_DIMETHYL-D-RIBITYL-LUMAZINE in the H. 6,7-dimethyl-8-ribityllumazine synthase, encoded by NoduleIIp_MtrunA17Chr4g0052541.
- NoduleIIp_PROTON + 2 NoduleIIp_DIMETHYL-D-RIBITYL-LUMAZINE => NoduleIIp_RIBOFLAVIN + NoduleIIp_AMINO-RIBOSYLAMINO-1H-3H-PYR-DIONE in the H. riboflavin synthase, encoded by NoduleIIp_MtrunA17Chr4g0031201 or NoduleIIp_MtrunA17Chr1g0181701 or NoduleIIp_MtrunA17Chr4g0021091.
- NoduleIIp_PROTON + NoduleIIp_NADPH + NoduleIIp_CPD-602 => NoduleIIp_NADP + NoduleIIp_CPD-1086 in the H. 5-amino-6-(5-phosphoribosylamino)uracil reductase, no gene assigned.
- NoduleIIp_WATER + NoduleIIp_CPD-1086 => NoduleIIp_Pi + NoduleIIp_AMINO-RIBOSYLAMINO-1H-3H-PYR-DIONE in the H. RIBOPHOSPHAT-RXN, no gene assigned.
- 3 NoduleIIp_WATER + NoduleIIp_GTP => 2 NoduleIIp_PROTON + NoduleIIp_FORMATE + NoduleIIp_PPI + NoduleIIp_DIAMINO-OH-PHOSPHORIBOSYLAMINO-PYR in the H. GTP cyclohydrolase II, encoded by NoduleIIp_MtrunA17Chr4g0050151.
- NoduleIIp_WATER + NoduleIIp_DIAMINO-OH-PHOSPHORIBOSYLAMINO-PYR => NoduleIIp_AMMONIA + NoduleIIp_CPD-602 in the H. diaminohydroxyphosphoribosylaminopyrimidine deaminase, no gene assigned.
- NoduleIZ_ATP + NoduleIZ_RIBOFLAVIN => NoduleIZ_PROTON + NoduleIZ_ADP + NoduleIZ_FMN in the C. riboflavin kinase, encoded by NoduleIZ_MtrunA17Chr4g0048231.
- 2 NoduleIZ_PROTON + NoduleIZ_ATP + NoduleIZ_FMN => NoduleIZ_FAD + NoduleIZ_PPI in the C. FAD synthetase, encoded by NoduleIZ_MtrunA17Chr7R0293390 or NoduleIZ_MtrunA17Chr7g0264711.
- NoduleIZ_RIBULOSE-5P => NoduleIZ_PROTON + NoduleIZ_FORMATE + NoduleIZ_DIHYDROXY-BUTANONE-P in the H. 3,4-dihydroxy-2-butanone-4-phosphate synthase, encoded by NoduleIZ_MtrunA17Chr4g0050151.
- NoduleIZ_DIHYDROXY-BUTANONE-P + NoduleIZ_AMINO-RIBOSYLAMINO-1H-3H-PYR-DIONE => NoduleIZ_PROTON + NoduleIZ_Pi + 2 NoduleIZ_WATER + NoduleIZ_DIMETHYL-D-RIBITYL-LUMAZINE in the H. 6,7-dimethyl-8-ribityllumazine synthase, encoded by NoduleIZ_MtrunA17Chr4g0052541.
- NoduleIZ_PROTON + 2 NoduleIZ_DIMETHYL-D-RIBITYL-LUMAZINE => NoduleIZ_RIBOFLAVIN + NoduleIZ_AMINO-RIBOSYLAMINO-1H-3H-PYR-DIONE in the H. riboflavin synthase, encoded by NoduleIZ_MtrunA17Chr4g0031201 or NoduleIZ_MtrunA17Chr1g0181701 or NoduleIZ_MtrunA17Chr4g0021091.
- NoduleIZ_PROTON + NoduleIZ_NADPH + NoduleIZ_CPD-602 => NoduleIZ_NADP + NoduleIZ_CPD-1086 in the H. 5-amino-6-(5-phosphoribosylamino)uracil reductase, no gene assigned.
- NoduleIZ_WATER + NoduleIZ_CPD-1086 => NoduleIZ_Pi + NoduleIZ_AMINO-RIBOSYLAMINO-1H-3H-PYR-DIONE in the H. RIBOPHOSPHAT-RXN, no gene assigned.
- 3 NoduleIZ_WATER + NoduleIZ_GTP => 2 NoduleIZ_PROTON + NoduleIZ_FORMATE + NoduleIZ_PPI + NoduleIZ_DIAMINO-OH-PHOSPHORIBOSYLAMINO-PYR in the H. GTP cyclohydrolase II, encoded by NoduleIZ_MtrunA17Chr4g0050151.
- NoduleIZ_WATER + NoduleIZ_DIAMINO-OH-PHOSPHORIBOSYLAMINO-PYR => NoduleIZ_AMMONIA + NoduleIZ_CPD-602 in the H. diaminohydroxyphosphoribosylaminopyrimidine deaminase, no gene assigned.
- NoduleIII_ATP + NoduleIII_RIBOFLAVIN => NoduleIII_PROTON + NoduleIII_ADP + NoduleIII_FMN in the C. riboflavin kinase, encoded by NoduleIII_MtrunA17Chr4g0048231.
- 2 NoduleIII_PROTON + NoduleIII_ATP + NoduleIII_FMN => NoduleIII_FAD + NoduleIII_PPI in the C. FAD synthetase, encoded by NoduleIII_MtrunA17Chr7R0293390 or NoduleIII_MtrunA17Chr7g0264711.
- NoduleIII_RIBULOSE-5P => NoduleIII_PROTON + NoduleIII_FORMATE + NoduleIII_DIHYDROXY-BUTANONE-P in the H. 3,4-dihydroxy-2-butanone-4-phosphate synthase, encoded by NoduleIII_MtrunA17Chr4g0050151.
- NoduleIII_DIHYDROXY-BUTANONE-P + NoduleIII_AMINO-RIBOSYLAMINO-1H-3H-PYR-DIONE => NoduleIII_PROTON + NoduleIII_Pi + 2 NoduleIII_WATER + NoduleIII_DIMETHYL-D-RIBITYL-LUMAZINE in the H. 6,7-dimethyl-8-ribityllumazine synthase, encoded by NoduleIII_MtrunA17Chr4g0052541.
- NoduleIII_PROTON + 2 NoduleIII_DIMETHYL-D-RIBITYL-LUMAZINE => NoduleIII_RIBOFLAVIN + NoduleIII_AMINO-RIBOSYLAMINO-1H-3H-PYR-DIONE in the H. riboflavin synthase, encoded by NoduleIII_MtrunA17Chr4g0031201 or NoduleIII_MtrunA17Chr1g0181701 or NoduleIII_MtrunA17Chr4g0021091.
- NoduleIII_PROTON + NoduleIII_NADPH + NoduleIII_CPD-602 => NoduleIII_NADP + NoduleIII_CPD-1086 in the H. 5-amino-6-(5-phosphoribosylamino)uracil reductase, no gene assigned.
- NoduleIII_WATER + NoduleIII_CPD-1086 => NoduleIII_Pi + NoduleIII_AMINO-RIBOSYLAMINO-1H-3H-PYR-DIONE in the H. RIBOPHOSPHAT-RXN, no gene assigned.
- 3 NoduleIII_WATER + NoduleIII_GTP => 2 NoduleIII_PROTON + NoduleIII_FORMATE + NoduleIII_PPI + NoduleIII_DIAMINO-OH-PHOSPHORIBOSYLAMINO-PYR in the H. GTP cyclohydrolase II, encoded by NoduleIII_MtrunA17Chr4g0050151.
- NoduleIII_WATER + NoduleIII_DIAMINO-OH-PHOSPHORIBOSYLAMINO-PYR => NoduleIII_AMMONIA + NoduleIII_CPD-602 in the H. diaminohydroxyphosphoribosylaminopyrimidine deaminase, no gene assigned.

Genes: Leave_MtrunA17Chr7R0293390, Leave_MtrunA17Chr7g0264711, Leave_MtrunA17Chr4g0048231, Leave_MtrunA17Chr4g0050151, Leave_MtrunA17Chr4g0052541, Leave_MtrunA17Chr4g0031201, Leave_MtrunA17Chr1g0181701, Leave_MtrunA17Chr4g0021091, Root_MtrunA17Chr7R0293390, Root_MtrunA17Chr7g0264711, Root_MtrunA17Chr4g0048231, Root_MtrunA17Chr4g0050151, Root_MtrunA17Chr4g0052541, Root_MtrunA17Chr4g0031201, Root_MtrunA17Chr1g0181701, Root_MtrunA17Chr4g0021091, NoduleI_MtrunA17Chr7R0293390, NoduleI_MtrunA17Chr7g0264711, NoduleI_MtrunA17Chr4g0048231, NoduleI_MtrunA17Chr4g0050151, NoduleI_MtrunA17Chr4g0052541, NoduleI_MtrunA17Chr4g0031201, NoduleI_MtrunA17Chr1g0181701, NoduleI_MtrunA17Chr4g0021091, NoduleIId_MtrunA17Chr7R0293390, NoduleIId_MtrunA17Chr7g0264711, NoduleIId_MtrunA17Chr4g0048231, NoduleIId_MtrunA17Chr4g0050151, NoduleIId_MtrunA17Chr4g0052541, NoduleIId_MtrunA17Chr4g0031201, NoduleIId_MtrunA17Chr1g0181701, NoduleIId_MtrunA17Chr4g0021091, NoduleIIp_MtrunA17Chr7R0293390, NoduleIIp_MtrunA17Chr7g0264711, NoduleIIp_MtrunA17Chr4g0048231, NoduleIIp_MtrunA17Chr4g0050151, NoduleIIp_MtrunA17Chr4g0052541, NoduleIIp_MtrunA17Chr4g0031201, NoduleIIp_MtrunA17Chr1g0181701, NoduleIIp_MtrunA17Chr4g0021091, NoduleIZ_MtrunA17Chr7R0293390, NoduleIZ_MtrunA17Chr7g0264711, NoduleIZ_MtrunA17Chr4g0048231, NoduleIZ_MtrunA17Chr4g0050151, NoduleIZ_MtrunA17Chr4g0052541, NoduleIZ_MtrunA17Chr4g0031201, NoduleIZ_MtrunA17Chr1g0181701, NoduleIZ_MtrunA17Chr4g0021091, NoduleIII_MtrunA17Chr7R0293390, NoduleIII_MtrunA17Chr7g0264711, NoduleIII_MtrunA17Chr4g0048231, NoduleIII_MtrunA17Chr4g0050151, NoduleIII_MtrunA17Chr4g0052541, NoduleIII_MtrunA17Chr4g0031201, NoduleIII_MtrunA17Chr1g0181701, NoduleIII_MtrunA17Chr4g0021091